Phospholipid Biosynthesis CL(14:0/16:1(9Z)/16:1(11Z)/16:1(11Z)) (PW758406)

Organism: Escherichia coli
Category: Metabolic

Summary:
Phospholipids are membrane components in E. coli. The major phospholipids of E. coli are phosphatidylethanolamine, phosphatidylglycerol and cardiolipin. All phospholipids contain sn-glycerol-3-phosphate esterified with fatty acids at the sn-1 and sn-2 positions. The reaction starts from a glycerone phosphate (dihydroxyacetone phosphate) produced in glycolysis. The glycerone phosphate is transformed to a sn-glycerol 3-phosphate (glycerol 3 phosphate) by NADPH driven glycerol-3-phosphate dehydrogenase. Sn-glycerol 3-phosphate is transformed to a 1-acyl-sn-glycerol 3-phosphate(1-oleyl-2-lyso-phosphatidate , 1-palmitoylglycerol 3-phosphate , 1-stearoyl-sn-glycerol 3-phosphate). This can be achieve by a sn-glycerol-3-phosphate 1-0-acyltransferase that interacts either with a long-chain acyl-CoA or with an acyl-[acp]. The 1-acyl-sn-glycerol 3-phosphate is transformed into a 1,2-diacyl-sn-glycerol 3-phosphate through a 1-acylglycerol-3-phosphate O-acyltransferase. This compound is then converted into a CPD-diacylglycerol through a CTP (phosphatidate cytididyltransferase. CPD-diacylglycerol can be transformed either to a L-1-phosphatidylserine or a L-1-phosphatidylglycerol-phosphate through a phosphatidylserine synthase or a phosphatidylglycerophosphate synthase respectively. The L-1-phosphatidylserine transforms into L-1-phosphatidylethanolamine through a phosphatidylserine decarboxylase, o the other hand L-1-phosphatidylglycerol-phosphate gets transformed into a L-1-phosphatidyl-glycerol through a phosphatidylglycerophosphatase. These 2 products combines produce a cardiolipin and a ethanolamine. The L-1 phosphatidyl-glycerol can also interact with cardiolipin synthase resulting in a glycerol and a cardiolipin.

References:
PMID 26443744